One subsystem of AGORA2 Streptococcus mitis SK1080, a genome-scale metabolic model of Streptococcus mitis SK1080, version 2.01: 9 reactions and 12 genes.

reaction | equation | compartment | EC | gene rule | PMID
Lysine biosynthesis AAA pathway 2/AcetylCoA to Lysine | N2-Acetyl-L-aminoadipyl-delta-phosphate + NADPH -> N2-Acetyl-L-aminoadipate semialdehyde + NADP+ + phosphate | cytosol | - | HMPREF9957_RS05760 or WP_000542462.1 | -
N2-(D-1-carboxylethyl)-L-lysine:NADP+ oxidoreductase (L-lysine-forming) | H2O + Lysopine + NADP+ <-> H+ + L-lysine + NADPH + Pyruvate | cytosol | - | HMPREF9957_RS05590 or WP_000689669.1 | -
lysine decarboxylase | H+ + L-lysine -> 1,5-Diaminopentane + CO2 | cytosol | 4.1.1.18 | WP_000661017.1 or HMPREF9957_RS03260 | -
4-hydroxy-tetrahydrodipicolinate synthase | L-Aspartate 4-semialdehyde + Pyruvate <-> 4-hydroxy-tetrahydrodipicolinate + H2O + H+ | cytosol | - | 1008453.3.596.peg | -
4-hydroxy-tetrahydrodipicolinate reductase | 4-hydroxy-tetrahydrodipicolinate + H+ + NADH <-> H2O + NAD+ + 2,3,4,5-Tetrahydrodipicolinate | cytosol | - | 1008453.3.1352.peg | -
L,L-diaminopimelate aminotransferase (irreversible) | L-glutamate + H2O + H+ + 2,3,4,5-Tetrahydrodipicolinate -> LL-2,6-Diaminoheptanedioate + 2-Oxoglutarate | cytosol | - | 1008453.3.1672.peg | -
Acetyl-L,L-diaminopimelate aminotransferase | 2-Oxoglutarate + N6-Acetyl-LL-2,6-diaminoheptanedioate <-> N Acetyl L 2 amino 6 oxopimelate + L-glutamate | cytosol | 2.6.1.- | 1008453.3.1671.peg | -
N6-(L-1,3-Dicarboxypropyl)-L-lysine:NAD+ oxidoreductase | H2O + NAD+ + L-saccharopinate(1-) <-> L-allysine + L-glutamate + H+ + NADH | cytosol | - | WP_000088775.1 | -
N-acetyl-L,L-diaminopimelate deacetylase irreversible | H2O + N6-Acetyl-LL-2,6-diaminoheptanedioate -> LL-2,6-Diaminoheptanedioate + Acetate | cytosol | - | HMPREF9957_RS11430 | -

Subsystem: Lysine metabolism